# Cardiolipin Biosynthesis CL(19:1(9Z)/10:0/19:1(9Z)/10:0) (SMP0676594)

Organism: Shewanella denitrificans (strain OS217 / ATCC BAA-1090 / DSM 15013)
Category: Metabolite Pathway / Metabolic
Propagated by homology from SMP0631048

## Summary
Phospholipids are membrane components in E. coli. The major phospholipids of E. coli are phosphatidylethanolamine, phosphatidylglycerol, and cardiolipin. All phospholipids contain sn-glycerol-3-phosphate esterified with fatty acids at the sn-1 and sn-2 positions. The reaction starts from a glycerone phosphate (dihydroxyacetone phosphate) produced in glycolysis. The glycerone phosphate is transformed into an sn-glycerol 3-phosphate (glycerol 3 phosphate) by NADPH-driven glycerol-3-phosphate dehydrogenase. sn-Glycerol 3-phosphate is transformed to a 1-acyl-sn-glycerol 3-phosphate (lysophosphatidic acid). This can be achieved by an sn-glycerol-3-phosphate acyltransferase that interacts either with a long-chain acyl-CoA or with an acyl-[acp]. The 1-acyl-sn-glycerol 3-phosphate is transformed into a 1,2-diacyl-sn-glycerol 3-phosphate (phosphatidic acid) through a 1-acylglycerol-3-phosphate O-acyltransferase. This compound is then converted into a CPD-diacylglycerol through a CTP phosphatidate cytididyltransferase. CPD-diacylglycerol can be transformed either into an L-1-phosphatidylserine or an L-1-phosphatidylglycerol-phosphate through a phosphatidylserine synthase or a phosphatidylglycerophosphate synthase, respectively. The L-1-phosphatidylserine transforms into L-1-phosphatidylethanolamine through a phosphatidylserine decarboxylase. On the other hand, L-1-phosphatidylglycerol-phosphate gets transformed into an L-1-phosphatidyl-glycerol through a phosphatidylglycerophosphatase. These 2 products combine to produce a cardiolipin and an ethanolamine. The L-1 phosphatidyl-glycerol can also interact with cardiolipin synthase resulting in a glycerol and a cardiolipin.